One subsystem of filtered-Reactions.tbl (DriesClose/Validation-PaRMMoSaHN), a genome-scale metabolic model of an organism or community that the file does not name: 45 reactions and 6 genes.

reaction | equation | compartment | EC | gene rule | PMID
Dodecanoyl-[acyl-carrier protein]:malonyl-CoA C-acyltransferase(decarboxylating, oxoacyl- and enoyl-reducing) | H+ + NADH + (2E)-Dodecenoyl-[acp] => NAD + Dodecanoyl-ACP | cytosol | 1.3.1.9 | KDHFCO_02875 or KDHFCO_09475 | -
dodecanoyl-[acyl-carrier-protein]:malonyl-[acyl-carrier-protein] C-acyltransferase (decarboxylating) | H+ + Dodecanoyl-ACP + Malonyl-acyl-carrierprotein- => CO2 + 3-oxotetradecanoyl-acp + ACP | cytosol | 2.3.1.180 | KDHFCO_09245 or KDHFCO_09265 or KDHFCO_09475 | -
(3R)-3-Hydroxybutanoyl-[acyl-carrier-protein] hydro-lyase | (R)-3-Hydroxybutanoyl-[acyl-carrier protein] => H2O + But-2-enoyl-[acyl-carrier protein] | cytosol | 4.2.1.59, 4.2.1.58, 4.2.1.60, 4.2.1.61 | KDHFCO_02870 or KDHFCO_09235 | -
Butyryl-[acyl-carrier protein]:malonyl-CoA C-acyltransferase(decarboxylating, oxoacyl- and enoyl-reducing) | H+ + NADH + But-2-enoyl-[acyl-carrier protein] => NAD + Butyryl-ACP | cytosol | 1.3.1.9 | KDHFCO_02875 or KDHFCO_09475 | -
butyryl-[acyl-carrier protein]:malonyl-[acyl-carrier-protein] C-acyltransferase (decarboxylating) | H+ + Butyryl-ACP + Malonyl-acyl-carrierprotein- => CO2 + 3-Oxohexanoyl-[acp] + ACP | cytosol | 2.3.1.180 | KDHFCO_09245 or KDHFCO_09265 or KDHFCO_09475 | -
3-hydroxyacyl-[acyl-carrier-protein] dehydratase (n-C4:0) | (R)-3-Hydroxyacyl-[acyl-carrier protein] <=> H2O + But-2-enoyl-[acyl-carrier protein] | cytosol | 4.2.1.59, 4.2.1.58, 4.2.1.60, 4.2.1.61 | KDHFCO_02870 or KDHFCO_09235 | -
(3R)-3-Hydroxybutanoyl-[acyl-carrier-protein] hydro-lyase | D-3-Hydroxyhexanoyl-[acp] <=> H2O + (2E)-Hexenoyl-[acp] | cytosol | 4.2.1.59, 4.2.1.58, 4.2.1.60, 4.2.1.61 | KDHFCO_02870 or KDHFCO_09235 or KDHFCO_09475 | -
Hexanoyl-[acyl-carrier protein]:malonyl-CoA C-acyltransferase(decarboxylating, oxoacyl- and enoyl-reducing) | H+ + NADH + (2E)-Hexenoyl-[acp] => NAD + Hexanoyl-ACP | cytosol | 1.3.1.9 | KDHFCO_02875 or KDHFCO_09475 | -
hexanoyl-[acyl-carrier protein]:malonyl-[acyl-carrier-protein] C-acyltransferase (decarboxylating) | H+ + Hexanoyl-ACP + Malonyl-acyl-carrierprotein- => CO2 + 3-oxooctanoyl-acp + ACP | cytosol | 2.3.1.180 | KDHFCO_09245 or KDHFCO_09265 or KDHFCO_09475 | -
(3R)-3-Hydroxypalmitoyl-[acyl-carrier-protein] hydro-lyase | R-3-hydroxypalmitoyl-acyl-carrierprotein- <=> H2O + (2E)-Hexadecenoyl-[acp] | cytosol | 4.2.1.59, 4.2.1.58, 4.2.1.60, 4.2.1.61 | KDHFCO_02870 or KDHFCO_09235 or KDHFCO_09475 | -
Hexadecanoyl-[acyl-carrier protein]:malonyl-CoA C-acyltransferase(decarboxylating, oxoacyl- and enoyl-reducing) | H+ + NADH + (2E)-Hexadecenoyl-[acp] => NAD + hexadecanoyl-acp | cytosol | 1.3.1.9 | KDHFCO_02875 or KDHFCO_09475 | -
trans hexadecenoyl-[acp] reductase | H+ + NADH + (2E)-Hexadecenoyl-[acp] => NAD + Palmitoyl-ACP | cytosol | 1.3.1.9 | KDHFCO_02875 | -
3-oxoacyl-[acyl-carrier-protein] synthase (n-C18:0) | H+ + Malonyl-acyl-carrierprotein- + Palmitoyl-ACP => CO2 + ACP + 3-Oxooctadecanoyl-[acyl-carrier protein] | cytosol | 2.3.1.179, 2.3.1.41 | KDHFCO_09245 | -
(3R)-3-Hydroxybutanoyl-[acyl-carrier-protein] hydro-lyase | (R)-3-Hydroxydecanoyl-[acyl-carrier protein] <=> H2O + (2E)-Decenoyl-[acp] | cytosol | 4.2.1.59, 4.2.1.58, 4.2.1.60, 4.2.1.61 | KDHFCO_02870 or KDHFCO_09235 or KDHFCO_09475 | -
Decanoyl-[acyl-carrier protein]:malonyl-CoA C-acyltransferase(decarboxylating, oxoacyl- and enoyl-reducing) | H+ + NADH + (2E)-Decenoyl-[acp] => NAD + Decanoyl-ACP | cytosol | 1.3.1.9 | KDHFCO_02875 or KDHFCO_09475 | -
Decanoyl-[acyl-carrier protein]:malonyl-[acyl-carrier-protein] C-acyltransferase (decarboxylating) | H+ + Decanoyl-ACP + Malonyl-acyl-carrierprotein- => CO2 + 3-oxododecanoyl-acp + ACP | cytosol | 2.3.1.180 | KDHFCO_09245 or KDHFCO_09265 or KDHFCO_09475 | -
(3R)-3-Hydroxybutanoyl-[acyl-carrier-protein] hydro-lyase | (R)-3-Hydroxyoctanoyl-[acyl-carrier protein] => H2O + (2E)-Octenoyl-[acp] | cytosol | 4.2.1.59, 4.2.1.58, 4.2.1.60, 4.2.1.61 | KDHFCO_02870 or KDHFCO_09235 or KDHFCO_09475 | -
Octanoyl-[acyl-carrier protein]:malonyl-CoA C-acyltransferase(decarboxylating, oxoacyl- and enoyl-reducing) | H+ + NADH + (2E)-Octenoyl-[acp] => NAD + Octanoyl-ACP | cytosol | 1.3.1.9 | KDHFCO_02875 or KDHFCO_09475 | -
Octanoyl-[acyl-carrier protein]:malonyl-[acyl-carrier-protein] C-acyltransferase (decarboxylating) | H+ + Octanoyl-ACP + Malonyl-acyl-carrierprotein- => CO2 + 3-oxodecanoyl-acp + ACP | cytosol | 2.3.1.180 | KDHFCO_09245 or KDHFCO_09265 or KDHFCO_09475 | -
(3R)-3-Hydroxypalmitoyl-[acyl-carrier-protein] hydro-lyase | HMA <=> H2O + (2E)-Tetradecenoyl-[acp] | cytosol | 4.2.1.59, 4.2.1.58, 4.2.1.60, 4.2.1.61 | KDHFCO_02870 or KDHFCO_09235 or KDHFCO_09475 | -
Tetradecanoyl-[acyl-carrier protein]:malonyl-CoA C-acyltransferase(decarboxylating, oxoacyl- and enoyl-reducing) | H+ + NADH + (2E)-Tetradecenoyl-[acp] => NAD + Myristoyl-ACP | cytosol | 1.3.1.9 | KDHFCO_02875 or KDHFCO_09475 | -
Tetradecanoyl-[acyl-carrier protein]:malonyl-[acyl-carrier-protein] C-acyltransferase (decarboxylating) | H+ + Myristoyl-ACP + Malonyl-acyl-carrierprotein- => CO2 + 3-oxohexadecanoyl-acp + ACP | cytosol | 2.3.1.180 | KDHFCO_09245 or KDHFCO_09265 or KDHFCO_09475 | -
acyl-[acyl-carrier-protein]:NAD+ oxidoreductase | H+ + NADH + trans-2,3-Dehydroacyl-[acyl-carrier protein] => NAD + Acyl-[acyl-carrier protein] | cytosol | 1.3.1.9 | KDHFCO_02875 | -
(3R)-3-Hydroxypalmitoyl-[acyl-carrier protein] hydro-lyase | R-3-hydroxypalmitoyl-acyl-carrierprotein- <=> H2O + 2-Hexadecenoyl-[acyl-carrier protein] | cytosol | 4.2.1.59, 4.2.1.58, 4.2.1.60, 4.2.1.61 | KDHFCO_02870 or KDHFCO_09235 | -
rxn07579 | H+ + NADH + (2E)-Octadecenoyl-[acp] => NAD + Stearoyl-[acyl-carrier protein] | cytosol | 1.3.1.9 | KDHFCO_02875 | -
3-hydroxyacyl-[acyl-carrier-protein] dehydratase (n-C12:1) | (R)-3-hydroxy-cis-dodec-5-enoyl-[acyl-carrier protein] => H2O + trans-3-cis-5-dodecenoyl-[acyl-carrier protein] | cytosol | 4.2.1.59, 4.2.1.58, 4.2.1.60, 4.2.1.61 | KDHFCO_02870 or KDHFCO_09235 | -
enoyl-[acyl-carrier-protein] reductase (NADH) (n-C12:1) | H+ + NADH + trans-3-cis-5-dodecenoyl-[acyl-carrier protein] <=> NAD + cis-dodec-5-enoyl-[acyl-carrier protein] | cytosol | 1.3.1.9 | KDHFCO_02875 | -
3-oxoacyl-[acyl-carrier-protein] synthase (n-C14:1) | H+ + Malonyl-acyl-carrierprotein- + cis-dodec-5-enoyl-[acyl-carrier protein] => CO2 + ACP + 3-oxo-cis-myristol-7-eoyl-[acyl-carrier protein] | cytosol | 2.3.1.179, 2.3.1.41 | KDHFCO_09245 | -
3-hydroxyacyl-[acyl-carrier-protein] dehydratase (n-C14:1) | (R)-3-hydroxy-cis-myristol-7-eoyl-[acyl-carrier protein] => H2O + trans-3-cis-7-myristoleoyl-[acyl-carrier protein] | cytosol | 4.2.1.59, 4.2.1.58, 4.2.1.60, 4.2.1.61 | KDHFCO_02870 or KDHFCO_09235 | -
enoyl-[acyl-carrier-protein] reductase (NADH) (n-C14:1) | H+ + NADH + trans-3-cis-7-myristoleoyl-[acyl-carrier protein] <=> NAD + Tetradecenoyl-ACP | cytosol | 1.3.1.9 | KDHFCO_02875 | -
3-oxoacyl-[acyl-carrier-protein] synthase (n-C16:1) | H+ + Malonyl-acyl-carrierprotein- + Tetradecenoyl-ACP => CO2 + ACP + 3-oxo-cis-palm-9-eoyl-[acyl-carrier protein] | cytosol | 2.3.1.179, 2.3.1.41 | KDHFCO_09245 | -
3-hydroxyacyl-[acyl-carrier-protein] dehydratase (n-C16:1) | (R)-3-hydroxy-cis-palm-9-eoyl-[acyl-carrier protein] => H2O + trans-3-cis-9-palmitoleoyl-[acyl-carrier protein] | cytosol | 4.2.1.59, 4.2.1.58, 4.2.1.60, 4.2.1.61 | KDHFCO_02870 or KDHFCO_09235 | -
enoyl-[acyl-carrier-protein] reductase (NADH) (n-C16:1) | H+ + NADH + trans-3-cis-9-palmitoleoyl-[acyl-carrier protein] <=> NAD + Hexadecenoyl-ACP | cytosol | 1.3.1.9 | KDHFCO_02875 | -
3-oxoacyl-[acyl-carrier-protein] synthase (n-C18:1) | H+ + Malonyl-acyl-carrierprotein- + Hexadecenoyl-ACP => CO2 + ACP + 3-oxo-cis-vacc-11-enoyl-[acyl-carrier protein] | cytosol | 2.3.1.179, 2.3.1.41 | KDHFCO_09245 | -
3-hydroxyacyl-[acyl-carrier-protein] dehydratase (n-C18:0) | R-3-Hydroxyoctadecanoyl-acyl-carrierprotein- => H2O + trans-octadec-2-enoyl-[acyl-carrier protein] | cytosol | 4.2.1.59, 4.2.1.58, 4.2.1.60, 4.2.1.61 | KDHFCO_02870 or KDHFCO_09235 | -
3-hydroxyacyl-[acyl-carrier-protein] dehydratase (n-C18:1) | (R)-3-hydroxy-cis-vacc-11-enoyl-[acyl-carrier protein] => H2O + trans-3-cis-11-vacceoyl-[acyl-carrier protein] | cytosol | 4.2.1.59, 4.2.1.58, 4.2.1.60, 4.2.1.61 | KDHFCO_02870 or KDHFCO_09235 | -
enoyl-[acyl-carrier-protein] reductase (NADH) (n-C18:1) | H+ + NADH + trans-3-cis-11-vacceoyl-[acyl-carrier protein] <=> NAD + Octadecenoyl-ACP | cytosol | 1.3.1.9 | KDHFCO_02875 | -
3-oxoacyl-[acyl-carrier-protein] synthase (n-C12:1) | H+ + Malonyl-acyl-carrierprotein- + cis-dec-3-enoyl-[acyl-carrier protein] => CO2 + ACP + 3-oxo-cis-dodec-5-enoyl-[acyl-carrier protein] | cytosol | 2.3.1.179, 2.3.1.41 | KDHFCO_09245 | -
b-ketoacyl synthetase (Iso-C14:0) | 12 H+ + 8 NADPH + 4 Malonyl-acyl-carrierprotein- + Iso-C6:0 ACP => 4 H2O + 4 CO2 + 8 NADP + 4 ACP + Iso-C14:0 ACP | cytosol | 2.3.1.179, 2.3.1.41 | KDHFCO_09245 | -
b-ketoacyl synthetase (Iso-C15:0) | 12 H+ + 8 NADPH + 4 Malonyl-acyl-carrierprotein- + Iso-C7:0 ACP => 4 H2O + 4 CO2 + 8 NADP + 4 ACP + iso-C15:0 ACP | cytosol | 2.3.1.179, 2.3.1.41 | KDHFCO_09245 | -
b-ketoacyl synthetase (C15:0) | 15 H+ + 10 NADPH + 5 Malonyl-acyl-carrierprotein- + Fatty Acid (n-C5:0 ACP) => 5 H2O + 5 CO2 + 10 NADP + 5 ACP + pentadecanoyl-ACP (n-C15:0ACP) | cytosol | 2.3.1.179, 2.3.1.41 | KDHFCO_09245 | -
b-ketoacyl synthetase (Iso-C16:0) | 15 H+ + 10 NADPH + 5 Malonyl-acyl-carrierprotein- + Iso-C6:0 ACP => 5 H2O + 5 CO2 + 10 NADP + 5 ACP + Iso-C16:0 ACP | cytosol | 2.3.1.179, 2.3.1.41 | KDHFCO_09245 | -
b-ketoacyl synthetase (C17:0) | 18 H+ + 12 NADPH + 6 Malonyl-acyl-carrierprotein- + Fatty Acid (n-C5:0 ACP) => 6 H2O + 6 CO2 + 12 NADP + 6 ACP + heptadecanoyl-ACP (n-C17:0ACP) | cytosol | 2.3.1.179, 2.3.1.41 | KDHFCO_09245 | -
MALONYL-ACPDECARBOX-RXN | H+ + Malonyl-acyl-carrierprotein- => CO2 + Acetyl-ACP | cytosol | 2.3.1.179, 2.3.1.41 | KDHFCO_09245 | -
Acyl-[acyl-carrier-protein]:malonyl-[acyl-carrier-protein] C-acyltransferase (decarboxylating) | H+ + Malonyl-acyl-carrierprotein- + Acetyl-ACP => CO2 + Acetoacetyl-ACP + ACP | cytosol | 2.3.1.180 | KDHFCO_09245 or KDHFCO_09265 or KDHFCO_09475 | -

Genes: KDHFCO_02875, KDHFCO_09475, KDHFCO_02870, KDHFCO_09235, KDHFCO_09245, KDHFCO_09265

Subsystem: (5Z)-dodecenoate biosynthesis I